Reactions with no subsystem in Lactobacillus vaccinostercus DSM 20634
Subsystem of EMBL GEMs Lactobacillus vaccinostercus DSM 20634, a genome-scale metabolic model of Lactobacillus vaccinostercus DSM 20634. It holds 17 reactions and 12 genes.

1. Alcohol dehydrogenase (propanol), EC 1.1.1.202
   NAD+ + 1-Propanol ⇌ H+ + NADH + Propanal  (cytosol)
   Genes: WP_083483835.1

2. Alcohol dehydrogenase (butanol) NADP depnedent, EC 1.1.1, 1.1.1.-, 1.1.1.1
   NADP+ + Butanol → Butanal + H+ + NADPH  (cytosol)
   Genes: WP_083483699.1

3. Cystathionine b synthase
   L-Homocysteine + L-Serine → H2O + L Cystathionine  (cytosol)
   Genes: WP_057777047.1

4. Cystathionine g lyase
   H2O + L Cystathionine → 2-Oxobutanoate + L-Cysteine + Ammonium  (cytosol)
   Genes: WP_057779274.1

5. Biomass reaction
   0.000215957 10-Formyltetrahydrofolate + 0.497466 L-Alanine + 0.000215957 S-Adenosyl-L-methionine + 0.286451 L-Arginine + 0.233442 L-Asparagine + 0.233442 L-Aspartate + 52.4155 ATP + 0.00504062 Calcium + 0.00504062 Chloride + 0.000557809 CoA + 9.68419e-05 Co2+ + 0.129292 CTP + 0.000686609 Cu2+ + 0.0886878 L-Cysteine + 0.0253397 DATP + 0.0261638 DCTP + 0.0261638 DGTP + 0.0253397 DTTP + 0.000215957 FAD + 0.00650293 Fe2+ + 0.00756142 Fe3+ + 0.254849 L-Glutamine + 0.254849 L-Glutamate + 0.59329 Glycine + 0.208303 GTP + 47.0666 H2O + 0.0917461 L-Histidine + 0.281354 L-Isoleucine + 0.189029 Potassium + 0.436303 L-Leucine + 0.332324 L-Lysine + 0.148832 L-Methionine + 0.00840103 Magnesium + 0.000215957 5,10-Methylenetetrahydrofolate + 0.000669178 Mn2+ + 9.68419e-05 Menaquinol 8 + 0.00177318 NAD+ + 0.000432883 NADP+ + 0.179414 L-Phenylalanine + 0.214074 L-Proline + 0.000215957 Pyridoxal 5'-phosphate + 0.000215957 Riboflavin + 0.208977 L-Serine + 0.004201 Sulfate + 0.000215957 5,6,7,8-Tetrahydrofolate + 0.000215957 Thiamine diphosphate + 0.245675 L-Threonine + 0.0550478 L-Tryptophan + 0.133541 L-Tyrosine + 0.0968419 Undecaprenyl-diphospho-N-acetylmuramoyl-(N-acetylglucosamine)-L-ala-D-glu-meso-2,6-diaminopimeloyl-D-ala-D-ala + 0.139553 UTP + 0.409798 L-Valine + 0.000330231 Zinc → 52.2462 ADP + 52.2462 H+ + 52.242 Phosphate + 0.749462 Diphosphate  (cytosol)

6. 3 hydroxyacyl CoA dehydratase  3 hydroxydodecanoyl CoA
   (S)-3-Hydroxydodecanoyl-CoA ⇌ H2O + Trans Dodec 2 enoyl CoA  (cytosol)
   Genes: WP_057777699.1

7. NAD(P)H-flavin oxidoreductase, EC 1.5.1.39
   Reduced FMN + NADP+ → FMN + H+ + NADPH  (cytosol)

8. Glutathione peroxidase
   Oxidized glutathione + 2 H2O ⇌ 2 Reduced glutathione + Hydrogen peroxide  (extracellular space)
   Genes: WP_057778754.1

9. 3 hydroxyacyl CoA dehydrogenase  acetoacetyl CoA
   Acetoacetyl-CoA + H+ + NADH ⇌ NAD+ + S 3 Hydroxybutyryl CoA  (cytosol)

10. 3 hydroxyacyl CoA dehydratase  3 hydroxybutanoyl CoA
   S 3 Hydroxybutyryl CoA ⇌ Crotonoyl-CoA + H2O  (cytosol)
   Genes: WP_057777699.1

11. Hydroxymethylglutaryl CoA synthase (ir), EC 2.3.3.10
   Acetoacetyl-CoA + Acetyl-CoA + H2O → CoA + H+ + Hydroxymethylglutaryl CoA  (cytosol)
   Genes: WP_057777141.1

12. Hydroxymethylglutaryl CoA reductase (ir), EC 1.1.1.34
   2 H+ + 2 NADPH + Hydroxymethylglutaryl CoA → CoA + 2 NADP+ + R Mevalonate  (cytosol)
   Genes: WP_057777059.1

13. HOPNTAL3, EC 4.1.3.39
   4-Hydroxy-2-oxopentanoate → Acetaldehyde + Pyruvate  (cytosol)

14. IMP cyclohydrolase, EC 3.5.4.10
   5-Formamido-1-(5-phospho-D-ribosyl)imidazole-4-carboxamide → H2O + IMP  (cytosol)
   Genes: WP_057778991.1

15. Acetohydroxy acid isomeroreductase, EC 1.1.1.86
   (S)-2-Acetolactate + H+ + NADPH → (R)-2,3-Dihydroxy-3-methylbutanoate + NADP+  (cytosol)
   Genes: WP_057779030.1

16. Nicotinate phosphoribosyltransferase
   Nicotinate D-ribonucleotide + Diphosphate ⇌ H+ + Nicotinate + 5-Phospho-alpha-D-ribose 1-diphosphate  (cytosol)
   Genes: WP_057780429.1

17. Phosphoglycerate mutase, EC 5.4.2.12
   3-Phospho-D-glycerate ⇌ D-Glycerate 2-phosphate  (cytosol)
   Genes: WP_057777724.1

Genes: WP_083483835.1, WP_083483699.1, WP_057779274.1, WP_057777047.1, WP_057777699.1, WP_057778754.1, WP_057777059.1, WP_057777141.1, WP_057778991.1, WP_057779030.1, WP_057780429.1, WP_057777724.1